One subsystem of PJ (cumbof/muODE), a genome-scale metabolic model of an organism or community that the file does not name: 16 reactions and 3 genes.

reaction | equation | compartment | EC | gene rule | PMID
ATP:2'-deoxy-5-hydroxymethylcytidine-5'-diphosphate phosphotransferase | ATP + 2'-Deoxy-5-hydroxymethylcytidine-5'-diphosphate <-> ADP + 2'-Deoxy-5-hydroxymethylcytidine-5'-triphosphate | cytosol | 2.7.4.6 | CP102285_1_1927 | -
ATP:UDP phosphotransferase | ATP + UDP <-> ADP + UTP | cytosol | 2.7.4.6 | CP102285_1_1927 | -
ATP:GDP phosphotransferase | ATP + GDP <-> ADP + GTP | cytosol | 2.7.4.6 | CP102285_1_1927 | -
ATP:nucleoside-diphosphate phosphotransferase | ATP + NDP <-> ADP + NTP | cytosol | 2.7.4.6 | CP102285_1_1927 | -
ATP:GTP 3'-diphosphotransferase | ATP + GTP -> 2 H+ + AMP + Guanosine 5'-triphosphate,3'-diphosphate | cytosol | 2.7.6.5 | CP102285_1_2265 or CP102285_1_2758 | -
Guanosine 3'-diphosphate 5'-triphosphate 5'-phosphohydrolase | H2O + Guanosine 5'-triphosphate,3'-diphosphate -> Phosphate + H+ + Guanosine 3',5'-bis(diphosphate) | cytosol | 3.6.1.40 | - | -
guanosine-3',5'-bis(diphosphate) 3'-diphosphohydrolase | H2O + Guanosine 3',5'-bis(diphosphate) -> PPi + GDP | cytosol | 3.1.7.2 | CP102285_1_2265 or CP102285_1_2758 | -
ATP:CDP phosphotransferase | ATP + CDP <-> ADP + CTP | cytosol | 2.7.4.6 | CP102285_1_1927 | -
ATP:IDP phosphotransferase | ATP + IDP <-> ADP + ITP | cytosol | 2.7.4.6 | CP102285_1_1927 | -
ATP:dADP phosphotransferase | ATP + dADP <-> ADP + dATP | cytosol | 2.7.4.6 | CP102285_1_1927 | -
ATP:dGDP phosphotransferase | ATP + dGDP <-> ADP + dGTP | cytosol | 2.7.4.6 | CP102285_1_1927 | -
ATP:dTDP phosphotransferase | ATP + dTDP <-> ADP + TTP | cytosol | 2.7.4.6 | CP102285_1_1927 | -
ATP:dCDP phosphotransferase | ATP + dCDP <-> ADP + dCTP | cytosol | 2.7.4.6 | CP102285_1_1927 | -
ATP:dUDP phosphotransferase | ATP + dUDP <-> ADP + dUTP | cytosol | 2.7.4.6 | CP102285_1_1927 | -
ATP:dIDP phosphotransferase | ATP + dIDP <-> ADP + dITP | cytosol | 2.7.4.6 | CP102285_1_1927 | -
GDP diphosphokinase | ATP + GDP -> 2 H+ + AMP + Guanosine 3',5'-bis(diphosphate) | cytosol | 2.7.6.5 | CP102285_1_2265 or CP102285_1_2758 | -

Subsystem: ppGpp biosynthesis